Transport in Bacillus subtilis subsp. subtilis str. 168 (part 2 of 2)
Subsystem of ibsu1147_bigg (kagekageyamayama/B.subtillis-EPS-GEM), a genome-scale metabolic model of Bacillus subtilis subsp. subtilis str. 168. It holds 208 reactions and 186 genes.
The model file names no subsystems; reactions are grouped by the subsystem or pathway that their identifiers have in BiGG, VMH, KEGG or MetaCyc, so a group may be only a fragment of its pathway.

reaction | equation | compartment | EC | gene rule | PMID
Dipeptide transport system permease protein dppB (TC 3.A.1.5.2);Dipeptide transport system permease protein dppC (TC 3.A.1.5.2)(BSU12940);Dipeptide transport ATP-binding protein dppD (TC 3.A.1.5.2)(BSU12950);Dipeptide-binding ABC transporter, periplasmic substrate-binding component (TC 3.A.1.5.2)(BSU12960) | ATP [cytosol] + gly-asp-L [extracellular space] + H2O [cytosol] -> ADP [cytosol] + gly-asp-L [cytosol] + H+ [cytosol] + Orthophosphate [cytosol] | several | - | dppB and dppC and dppD and dppE | -
Dipeptide transport system permease protein dppB (TC 3.A.1.5.2);Dipeptide transport system permease protein dppC (TC 3.A.1.5.2)(BSU12940);Dipeptide transport ATP-binding protein dppD (TC 3.A.1.5.2)(BSU12950);Dipeptide-binding ABC transporter, periplasmic substrate-binding component (TC 3.A.1.5.2)(BSU12960) | ATP [cytosol] + gly-pro-L, extracellular [extracellular space] + H2O [cytosol] -> ADP [cytosol] + gly-pro-L [cytosol] + H+ [cytosol] + Orthophosphate [cytosol] | several | - | dppB and dppC and dppD and dppE | -
Dipeptide transport system permease protein dppB (TC 3.A.1.5.2);Dipeptide transport system permease protein dppC (TC 3.A.1.5.2)(BSU12940);Dipeptide transport ATP-binding protein dppD (TC 3.A.1.5.2)(BSU12950);Dipeptide-binding ABC transporter, periplasmic substrate-binding component (TC 3.A.1.5.2)(BSU12960) | ATP [cytosol] + Cys-Gly, extracellular [extracellular space] + H2O [cytosol] -> ADP [cytosol] + Cys-Gly [cytosol] + H+ [cytosol] + Orthophosphate [cytosol] | several | - | dppB and dppC and dppD and dppE | -
Dipeptide transport system permease protein dppB (TC 3.A.1.5.2);Dipeptide transport system permease protein dppC (TC 3.A.1.5.2)(BSU12940);Dipeptide transport ATP-binding protein dppD (TC 3.A.1.5.2)(BSU12950);Dipeptide-binding ABC transporter, periplasmic substrate-binding component (TC 3.A.1.5.2)(BSU12960) | Ala-Gln, extracellular [extracellular space] + ATP [cytosol] + H2O [cytosol] -> ADP [cytosol] + Ala-Gln [cytosol] + H+ [cytosol] + Orthophosphate [cytosol] | several | - | dppB and dppC and dppD and dppE | -
Dipeptide transport system permease protein dppB (TC 3.A.1.5.2);Dipeptide transport system permease protein dppC (TC 3.A.1.5.2)(BSU12940);Dipeptide transport ATP-binding protein dppD (TC 3.A.1.5.2)(BSU12950);Dipeptide-binding ABC transporter, periplasmic substrate-binding component (TC 3.A.1.5.2)(BSU12960) | ala-L-glu-L, extracellular [extracellular space] + ATP [cytosol] + H2O [cytosol] -> ADP [cytosol] + ala-L-glu-L [cytosol] + H+ [cytosol] + Orthophosphate [cytosol] | several | - | dppB and dppC and dppD and dppE | -
Dipeptide transport system permease protein dppB (TC 3.A.1.5.2);Dipeptide transport system permease protein dppC (TC 3.A.1.5.2)(BSU12940);Dipeptide transport ATP-binding protein dppD (TC 3.A.1.5.2)(BSU12950);Dipeptide-binding ABC transporter, periplasmic substrate-binding component (TC 3.A.1.5.2)(BSU12960) | L-alanylglycine, extracellular [extracellular space] + ATP [cytosol] + H2O [cytosol] -> L-alanylglycine [cytosol] + ADP [cytosol] + H+ [cytosol] + Orthophosphate [cytosol] | several | - | dppB and dppC and dppD and dppE | -
Dipeptide transport system permease protein dppB (TC 3.A.1.5.2);Dipeptide transport system permease protein dppC (TC 3.A.1.5.2)(BSU12940);Dipeptide transport ATP-binding protein dppD (TC 3.A.1.5.2)(BSU12950);Dipeptide-binding ABC transporter, periplasmic substrate-binding component (TC 3.A.1.5.2)(BSU12960) | Ala-His, extracellular [extracellular space] + ATP [cytosol] + H2O [cytosol] -> ADP [cytosol] + Ala-His [cytosol] + H+ [cytosol] + Orthophosphate [cytosol] | several | - | dppB and dppC and dppD and dppE | -
Dipeptide transport system permease protein dppB (TC 3.A.1.5.2);Dipeptide transport system permease protein dppC (TC 3.A.1.5.2)(BSU12940);Dipeptide transport ATP-binding protein dppD (TC 3.A.1.5.2)(BSU12950);Dipeptide-binding ABC transporter, periplasmic substrate-binding component (TC 3.A.1.5.2)(BSU12960) | Ala-Leu, extracellular [extracellular space] + ATP [cytosol] + H2O [cytosol] -> ADP [cytosol] + Ala-Leu [cytosol] + H+ [cytosol] + Orthophosphate [cytosol] | several | - | dppB and dppC and dppD and dppE | -
Dipeptide transport system permease protein dppB (TC 3.A.1.5.2);Dipeptide transport system permease protein dppC (TC 3.A.1.5.2)(BSU12940);Dipeptide transport ATP-binding protein dppD (TC 3.A.1.5.2)(BSU12950);Dipeptide-binding ABC transporter, periplasmic substrate-binding component (TC 3.A.1.5.2)(BSU12960) | ala-L-Thr-L, extracellular [extracellular space] + ATP [cytosol] + H2O [cytosol] -> ADP [cytosol] + ala-L-Thr-L [cytosol] + H+ [cytosol] + Orthophosphate [cytosol] | several | - | dppB and dppC and dppD and dppE | -
Dipeptide transport system permease protein dppB (TC 3.A.1.5.2);Dipeptide transport system permease protein dppC (TC 3.A.1.5.2)(BSU12940);Dipeptide transport ATP-binding protein dppD (TC 3.A.1.5.2)(BSU12950);Dipeptide-binding ABC transporter, periplasmic substrate-binding component (TC 3.A.1.5.2)(BSU12960) | ATP [cytosol] + gly-asn-L, extracellular [extracellular space] + H2O [cytosol] -> ADP [cytosol] + gly-asn-L [cytosol] + H+ [cytosol] + Orthophosphate [cytosol] | several | - | dppB and dppC and dppD and dppE | -
Dipeptide transport system permease protein dppB (TC 3.A.1.5.2);Dipeptide transport system permease protein dppC (TC 3.A.1.5.2)(BSU12940);Dipeptide transport ATP-binding protein dppD (TC 3.A.1.5.2)(BSU12950);Dipeptide-binding ABC transporter, periplasmic substrate-binding component (TC 3.A.1.5.2)(BSU12960) | ATP [cytosol] + Gly-Gln, extracellular [extracellular space] + H2O [cytosol] -> ADP [cytosol] + Gly-Gln [cytosol] + H+ [cytosol] + Orthophosphate [cytosol] | several | - | dppB and dppC and dppD and dppE | -
Djenkolate transporter via ABC system | ATP [cytosol] + L-Djenkolic acid, extracellular [extracellular space] + H2O [cytosol] -> ADP [cytosol] + L-Djenkolic acid [cytosol] + H+ [cytosol] + Orthophosphate [cytosol] | several | - | - | -
Osmotically activated L-carnitine/choline ABC transporter, permease protein OpuCD;Osmotically activated L-carnitine/choline ABC transporter, substrate-binding protein OpuCC(BSU33810);Osmotically activated L-carnitine/choline ABC transporter, permease protein OpuCB(BSU33820);Osmotically activated L-carnitine/choline ABC transporter, ATP-binding protein OpuCA(BSU33830) | ATP [cytosol] + Ectoine, extracellular [extracellular space] + H2O [cytosol] -> ADP [cytosol] + Ectoine [cytosol] + H+ [cytosol] + Orthophosphate [cytosol] | several | - | opuCD and opuCC and opuCB and opuCA | -
F6Pt6_i2 | D-Fructose 6-phosphate, extracellular [extracellular space] + 2 Orthophosphate [cytosol] <-> D-Fructose 6-phosphate [cytosol] + 2 Orthophosphate, extracellular [extracellular space] | several | - | - | -
Phosphate transport ATP-binding protein PstB (TC 3.A.1.7.1);Putative periplasmic phosphate-binding protein PstS, Mycoplasma type(BSU24970);Phosphate transport system permease protein pstC (TC 3.A.1.7.1)(BSU24980);Phosphate ABC transporter, periplasmic phosphate-binding protein PstS (TC 3.A.1.7.1)(BSU24990) | ATP [cytosol] + H2O [cytosol] + Orthophosphate, extracellular [extracellular space] -> ADP [cytosol] + H+ [cytosol] + 2 Orthophosphate [cytosol] | several | 3.6.3.27 | pstBB and pstBA and pstA and pstC and pstS | -
Glucose 1 phosphate transport via phosphate antiport | D-Glucose 1-phosphate, extracellular [extracellular space] + 2 Orthophosphate [cytosol] <-> D-Glucose 1-phosphate [cytosol] + 2 Orthophosphate, extracellular [extracellular space] | several | - | - | -
Glucose-6-phosphate transport via phosphate antiport | D-Glucose 6-phosphate, extracellular [extracellular space] + 2 Orthophosphate [cytosol] <-> D-Glucose 6-phosphate [cytosol] + 2 Orthophosphate, extracellular [extracellular space] | several | - | - | -
Iron compound ABC uptake transporter ATP-binding protein;component of iron-uptake system(BSU01610);component of iron-uptake system(BSU01620);component of iron-uptake system(BSU01630);Iron compound ABC uptake transporter permease protein(BSU03800);Iron compound ABC uptake transporter permease protein(BSU03810);Iron compound ABC uptake transporter substrate-binding protein(BSU03830) | ATP [cytosol] + Fe2+, extracellular [extracellular space] + H2O [cytosol] -> ADP [cytosol] + Fe2+ [cytosol] + H+ [cytosol] + Orthophosphate [cytosol] | several | - | (feuC and feuB and feuA) or (pbtN and pbtO and pbtP and pbtQ) | -
Iron(III) dicitrate transport ATP-binding protein FecE (TC 3.A.1.14.1);Iron(III) dicitrate transport system, periplasmic iron-binding protein FecB (TC 3.A.1.14.1)(BSU08440);Iron(III) dicitrate transport system permease protein fecD (TC 3.A.1.14.1)(BSU08450);Iron(III) dicitrate transport system permease protein fecD (TC 3.A.1.14.1)(BSU08460) | ATP [cytosol] + 2 Citrate, extracellular [extracellular space] + Fe3+, extracellular [extracellular space] + H2O [cytosol] -> ADP [cytosol] + 2 Citrate [cytosol] + Fe3+ [cytosol] + H+ [cytosol] + Orthophosphate [cytosol] | several | - | (sxzY and sxzZ and sxzA) or feuV | -
Ferrichrome transport ATP-binding protein FhuC (TC 3.A.1.14.3);Ferrichrome transport system permease protein fhuG(BSU33300);Ferrichrome transport system permease protein fhuB (TC 3.A.1.14.3)(BSU33310);Ferrichrome-binding periplasmic protein precursor (TC 3.A.1.14.3)(BSU33320) | ATP [cytosol] + Ferroxamine, extracellular [extracellular space] + H2O [cytosol] -> ADP [cytosol] + Ferroxamine [cytosol] + H+ [cytosol] + Orthophosphate [cytosol] | several | - | fhuC and fhuG and fhuB and fhuD | -
Glycine betaine ABC transport system, ATP-binding protein OpuAA (EC 3.6.3.32);Glycine betaine ABC transport system, permease protein OpuAB(BSU02990);Glycine betaine ABC transport system, glycine betaine-binding protein OpuAC(BSU03000) | 4-Trimethylammoniobutanoate, extracellular [extracellular space] + ATP [cytosol] + H2O [cytosol] -> 4-Trimethylammoniobutanoate [cytosol] + ADP [cytosol] + H+ [cytosol] + Orthophosphate [cytosol] | several | 3.6.3.32 | opuAA and opuAB and opuAC | -
Glycogen transport in | Glycogen, extracellular [extracellular space] <-> Glycogen [cytosol] | several | - | - | -
Alkanesulfonates ABC transporter ATP-binding protein;Alkanesulfonates-binding protein(BSU08840);Alkanesulfonates transport system permease protein(BSU08850) | ATP [cytosol] + H2O [cytosol] + hexanesulfonate, extracellular [extracellular space] -> ADP [cytosol] + H+ [cytosol] + hexanesulfonate [cytosol] + Orthophosphate [cytosol] | several | - | ssuB and ssuA and ssuC | -
Alkanesulfonates ABC transporter ATP-binding protein;Alkanesulfonates-binding protein(BSU08840);Alkanesulfonates transport system permease protein(BSU08850) | ATP [cytosol] + H2O [cytosol] + 2-Hydroxyethanesulfonate, extracellular [extracellular space] -> ADP [cytosol] + H+ [cytosol] + 2-Hydroxyethanesulfonate [cytosol] + Orthophosphate [cytosol] | several | - | ssuB and ssuA and ssuC | -
Lanthionine transport via ABC system | ATP [cytosol] + H2O [cytosol] + Lanthionine, extracellular [extracellular space] -> ADP [cytosol] + H+ [cytosol] + Lanthionine [cytosol] + Orthophosphate [cytosol] | several | - | - | -
Predicted rhamnose oligosaccharide ABC transport system, substrate-binding component;Predicted rhamnose oligosaccharide ABC transport system, permease component 2(BSU06980);Predicted rhamnose oligosaccharide ABC transport system, permease component(BSU06990);ABC-type polysaccharide transport system, permease component(BSU07110) | ATP [cytosol] + H2O [cytosol] + Lactose, extracellular [extracellular space] -> ADP [cytosol] + H+ [cytosol] + Lactose [cytosol] + Orthophosphate [cytosol] | several | - | (yesO and rhgP and rhgQ) or lplB | -
Lipoic acid transport via ABC system | ATP [cytosol] + H2O [cytosol] + Lipoate, extracellular [extracellular space] -> ADP [cytosol] + H+ [cytosol] + Lipoate [cytosol] + Orthophosphate [cytosol] | several | - | - | -
TRAP-type C4-dicarboxylate transport system, periplasmic component;C4-dicarboxylate transport protein(BSU04470);2-oxoglutarate/malate translocator(BSU07570);Malate permease(BSU37040);L-Malate Citrate symporter (TC 2.A.24.2.4)(BSU38770) | H+ [cytosol] + (S)-Malate [cytosol] -> H+, extracellular [extracellular space] + (S)-Malate, extracellular [extracellular space] | several | - | cimH or maeS or ywkB or (dctB and dctP) | -
Nitrate/nitrite transporter;Formate/nitrite family of transporters(BSU38060) | H+, extracellular [extracellular space] + Nitrite, extracellular [extracellular space] <-> H+ [cytosol] + Nitrite [cytosol] | several | - | nirC or nasA | -
Nitrate/nitrite transporter | H+, extracellular [extracellular space] + Nitrite [cytosol] -> H+ [cytosol] + Nitrite, extracellular [extracellular space] | several | - | narK | -
Nitrate/nitrite transporter | H+, extracellular [extracellular space] + Nitrate, extracellular [extracellular space] <-> H+ [cytosol] + Nitrate [cytosol] | several | - | nasA or narK | -
Palatinose transport in via proton symport | H+, extracellular [extracellular space] + Palatinose, extracellular [extracellular space] <-> H+ [cytosol] + Palatinose [cytosol] | several | - | - | -
Phosphoenolpyruvate transport in via proton symport | H+, extracellular [extracellular space] + Phosphoenolpyruvate, extracellular [extracellular space] <-> H+ [cytosol] + Phosphoenolpyruvate [cytosol] | several | - | - | -
PTS system, trehalose-specific IIB component (EC 2.7.1.69)|PTS system, trehalose-specific IIC component (EC 2.7.1.69);Phosphoenolpyruvate-protein phosphotransferase of PTS system (EC 2.7.3.9)(BSU13910);Phosphocarrier protein of PTS system(BSU13900) | Phosphoenolpyruvate [cytosol] + alpha,alpha-Trehalose, extracellular [extracellular space] -> Pyruvate [cytosol] + Alpha,alpha'-Trehalose 6-phosphate [cytosol] | several | 2.7.1.69, 2.7.3.9 | ptsH and ptsI and treP | -
PTS system, glucose-specific IIBC component (EC 2.7.1.69);PTS system, maltose and glucose-specific IIB component (EC 2.7.1.69)|PTS system, maltose and glucose-specific IIC component (EC 2.7.1.69)(BSU08200);Phosphoenolpyruvate-protein phosphotransferase of PTS system (EC 2.7.3.9)(BSU13910);PTS system, glucose-specific IIA component (EC 2.7.1.69)|PTS system, glucose-specific IIB component (EC 2.7.1.69)|PTS system, glucose-specific IIC component (EC 2.7.1.69)(BSU13890);PTS system, glucose-specific IIA component(BSU22230);Phosphocarrier protein of PTS system(BSU13900) | D-Glucose, extracellular [extracellular space] + Phosphoenolpyruvate [cytosol] -> D-Glucose 6-phosphate [cytosol] + Pyruvate [cytosol] | several | 2.7.1.69, 2.7.3.9 | (ptsG and ptsH and ptsI) or (malP and ptsH and ptsI) or (murP and ptsH and ptsI) or (ptsJ and ptsH and ptsI) or (ypqE and ptsH and ptsI) | -
PTS system, N-acetylglucosamine-specific IIB component (EC 2.7.1.69)|PTS system, N-acetylglucosamine-specific IIC component (EC 2.7.1.69);Phosphoenolpyruvate-protein phosphotransferase of PTS system (EC 2.7.3.9)(BSU13910);Phosphocarrier protein of PTS system(BSU13900) | N-Acetyl-D-glucosamine, extracellular [extracellular space] + Phosphoenolpyruvate [cytosol] -> N-Acetyl-D-glucosamine 6-phosphate [cytosol] + Pyruvate [cytosol] | several | 2.7.1.69, 2.7.3.9 | ptsH and ptsI and nagP | -
Galactitol transport via PEP:Pyr PTS | Galactitol, extracellular [extracellular space] + Phosphoenolpyruvate [cytosol] -> Galactitol 1-phosphate [cytosol] + Pyruvate [cytosol] | several | - | - | -
Phosphoenolpyruvate-protein phosphotransferase of PTS system (EC 2.7.3.9);PTS system, Glucosamine-specific IIA component (EC 2.7.1.69)|PTS system, Glucosamine-specific IIB component (EC 2.7.1.69)|PTS system, Glucosamine-specific IIC component (EC 2.7.1.69)(BSU02350);Phosphocarrier protein of PTS system(BSU13900) | D-Glucosamine, extracellular [extracellular space] + Phosphoenolpyruvate [cytosol] -> D-Glucosamine 6-phosphate [cytosol] + Pyruvate [cytosol] | several | 2.7.3.9, 2.7.1.69 | ptsH and ptsI and gamP | -
PTS system, maltose and glucose-specific IIB component (EC 2.7.1.69)|PTS system, maltose and glucose-specific IIC component (EC 2.7.1.69);Phosphoenolpyruvate-protein phosphotransferase of PTS system (EC 2.7.3.9)(BSU13910);Phosphocarrier protein of PTS system(BSU13900) | Maltose, extracellular [extracellular space] + Phosphoenolpyruvate [cytosol] -> Maltose 6'-phosphate [cytosol] + Pyruvate [cytosol] | several | 2.7.1.69, 2.7.3.9 | ptsH and ptsI and malP | -
Phosphocarrier protein of PTS system | D-Mannose, extracellular [extracellular space] + Phosphoenolpyruvate [cytosol] -> D-Mannose 6-phosphate [cytosol] + Pyruvate [cytosol] | several | - | manP and ptsH and ptsI | -
MAN6P transport inout via proton symport | H+, extracellular [extracellular space] + D-Mannose 6-phosphate, extracellular [extracellular space] <-> H+ [cytosol] + D-Mannose 6-phosphate [cytosol] | several | - | - | -
Phosphoenolpyruvate-protein phosphotransferase of PTS system (EC 2.7.3.9);Phosphocarrier protein of PTS system(BSU13900) | Mannitol, extracellular [extracellular space] + Phosphoenolpyruvate [cytosol] -> D-Mannitol 1-phosphate [cytosol] + Pyruvate [cytosol] | several | 2.7.3.9 | ptsH and ptsI and mtlA | -
Phosphoenolpyruvate-protein phosphotransferase of PTS system (EC 2.7.3.9);PTS system, beta-glucoside-specific IIA component (EC 2.7.1.69)|PTS system, beta-glucoside-specific IIB component (EC 2.7.1.69)|PTS system, beta-glucoside-specific IIC component (EC 2.7.1.69)(BSU39270);Phosphocarrier protein of PTS system(BSU13900) | Phosphoenolpyruvate [cytosol] + Salicin, extracellular [extracellular space] -> Pyruvate [cytosol] + Salicin 6-phosphate [cytosol] | several | 2.7.3.9, 2.7.1.69 | ptsH and ptsI and bglP | -
Phosphoenolpyruvate-protein phosphotransferase of PTS system (EC 2.7.3.9);PTS system, sucrose-specific IIB component (EC 2.7.1.69)|PTS system, sucrose-specific IIC component (EC 2.7.1.69)(BSU38050);PTS system, sucrose-specific IIB component; PTS system, sucrose-specific IIC component(BSU38410);Phosphocarrier protein of PTS system(BSU13900) | Phosphoenolpyruvate [cytosol] + Sucrose, extracellular [extracellular space] -> Pyruvate [cytosol] + Sucrose 6-phosphate [cytosol] | several | 2.7.3.9, 2.7.1.69 | ptsH and ptsI and sacP | -
Propionate transport inout via proton symport | H+, extracellular [extracellular space] + Propanoate, extracellular [extracellular space] <-> H+ [cytosol] + Propanoate [cytosol] | several | - | - | -
D O Phosphoserine transport inout via proton symport | H+, extracellular [extracellular space] + D-O-Phosphoserine, extracellular [extracellular space] <-> H+ [cytosol] + D-O-Phosphoserine [cytosol] | several | - | - | -
O Phospho L serine transport in via proton symport | H+, extracellular [extracellular space] + phosphoserine, extracellular [extracellular space] <-> H+ [cytosol] + phosphoserine [cytosol] | several | - | - | -
Raffinose transport in via proton symport | H+, extracellular [extracellular space] + Raffinose, extracellular [extracellular space] <-> H+ [cytosol] + Raffinose [cytosol] | several | - | - | -
Substrate-specific component RibU of riboflavin ECF transporter | H+, extracellular [extracellular space] + Riboflavin, extracellular [extracellular space] <-> H+ [cytosol] + Riboflavin [cytosol] | several | - | fmnP | -
D-serine/D-alanine/glycine transporter | H+, extracellular [extracellular space] + D-Serine, extracellular [extracellular space] <-> H+ [cytosol] + D-Serine [cytosol] | several | - | ydgF or aapA | -
Sulfate permease;Sulfate permease, Pit-type(BSU15580) | H+, extracellular [extracellular space] + Sulfate, extracellular [extracellular space] <-> H+ [cytosol] + Sulfate [cytosol] | several | - | cysP or ybaR or yvdB | -
Substrate-specific component TrpP of tryptophan ECF transporter | H+, extracellular [extracellular space] + L-Tryptophan, extracellular [extracellular space] <-> H+ [cytosol] + L-Tryptophan [cytosol] | several | - | trpP | -
UMP transport in via proton symport | H+, extracellular [extracellular space] + UMP, extracellular [extracellular space] <-> H+ [cytosol] + UMP [cytosol] | several | - | - | -
Branched-chain amino acid transport system carrier protein;branched-chain amino acid transport(BSU26700);branched-chain amino acid transport(BSU26710) | H+, extracellular [extracellular space] + L-Valine, extracellular [extracellular space] <-> H+ [cytosol] + L-Valine [cytosol] | several | - | (brnQ and azlD and azlC) or braB | -
Hexuronate transporter | D-Galacturonate, extracellular [extracellular space] + H+, extracellular [extracellular space] <-> D-Galacturonate [cytosol] + H+ [cytosol] | several | - | exuT | -
Citrulline reversible transport via proton symport | L-Citrulline, extracellular [extracellular space] + H+, extracellular [extracellular space] <-> L-Citrulline [cytosol] + H+ [cytosol] | several | - | - | -
Hydroquinone transport inout via proton symport | H+, extracellular [extracellular space] + p-Benzenediol, extracellular [extracellular space] <-> H+ [cytosol] + p-Benzenediol [cytosol] | several | - | - | -
DTMP transport inout via proton symport | dTMP, extracellular [extracellular space] + H+, extracellular [extracellular space] <-> dTMP [cytosol] + H+ [cytosol] | several | - | - | -
L-Pyroglutamic Acid transport in via proton symport | 5-Oxoproline, extracellular [extracellular space] + H+, extracellular [extracellular space] <-> 5-Oxoproline [cytosol] + H+ [cytosol] | several | - | - | -
D-Psicose transport in via proton symport | D-Psicose, extracellular [extracellular space] + H+, extracellular [extracellular space] <-> D-Psicose [cytosol] + H+ [cytosol] | several | - | - | -
Gentiobiose transport in via proton symport | Gentiobiose, extracellular [extracellular space] + H+, extracellular [extracellular space] <-> Gentiobiose [cytosol] + H+ [cytosol] | several | - | - | -
Amygdalin transport in via proton symport | Amygdalin, extracellular [extracellular space] + H+, extracellular [extracellular space] <-> Amygdalin [cytosol] + H+ [cytosol] | several | - | - | -
D-Mannosamine transport in via proton symport | D-Mannosamine, extracellular [extracellular space] + H+, extracellular [extracellular space] -> D-Mannosamine [cytosol] + H+ [cytosol] | several | - | - | -
O-Phosphoryl-Ethanolamine transport in via proton symport | Ethanolamine phosphate, extracellular [extracellular space] + H+, extracellular [extracellular space] <-> Ethanolamine phosphate [cytosol] + H+ [cytosol] | several | - | - | -
Phosphoryl Choline transport in via proton symport | Choline phosphate, extracellular [extracellular space] + H+, extracellular [extracellular space] <-> Choline phosphate [cytosol] + H+ [cytosol] | several | - | - | -
Adenosine- 2'-Monophosphate transport in via proton symport | Adenosine 2'-phosphate, extracellular [extracellular space] + H+, extracellular [extracellular space] <-> Adenosine 2'-phosphate [cytosol] + H+ [cytosol] | several | - | - | -
Trimetaphosphate transport in via proton symport | H+, extracellular [extracellular space] + Thiamin monophosphate, extracellular [extracellular space] <-> H+ [cytosol] + Thiamin monophosphate [cytosol] | several | - | - | -
Cytidine- 2'- Monophosphate transport in via proton symport | Cytidine 2'-phosphate, extracellular [extracellular space] + H+, extracellular [extracellular space] <-> Cytidine 2'-phosphate [cytosol] + H+ [cytosol] | several | - | - | -
2-Deoxy-D-Glucose 6-Phosphate transport in via proton symport | 2-Deoxy-D-glucose 6-phosphate, extracellular [extracellular space] + H+, extracellular [extracellular space] <-> 2-Deoxy-D-glucose 6-phosphate [cytosol] + H+ [cytosol] | several | - | - | -
Pyrophosphate transport in via proton symport | 2 H+, extracellular [extracellular space] + Pyrophosphate, extracellular [extracellular space] <-> 2 H+ [cytosol] + Pyrophosphate [cytosol] | several | - | - | -
N-Acetyl-D-Galactosamine transport in via proton symport | H+, extracellular [extracellular space] + beta-Methylglucoside, extracellular [extracellular space] <-> H+ [cytosol] + beta-Methylglucoside [cytosol] | several | - | - | -
meso-Tartrate transport in via proton symport | 2 H+, extracellular [extracellular space] + meso-Tartaric acid, extracellular [extracellular space] <-> 2 H+ [cytosol] + meso-Tartaric acid [cytosol] | several | - | - | -
L-Gulonolactone transport in via proton symport | L-Gulono-1,4-lactone, extracellular [extracellular space] + H+, extracellular [extracellular space] <-> L-Gulono-1,4-lactone [cytosol] + H+ [cytosol] | several | - | - | -
2',3'-Cyclic AMP transport in via proton symport | 2',3'-Cyclic AMP, extracellular [extracellular space] + H+, extracellular [extracellular space] <-> 2',3'-Cyclic AMP [cytosol] + H+ [cytosol] | several | - | - | -
2',3'-Cyclic CMP transport in via proton symport | 2',3'-Cyclic CMP, extracellular [extracellular space] + H+, extracellular [extracellular space] <-> 2',3'-Cyclic CMP [cytosol] + H+ [cytosol] | several | - | - | -
2',3'-Cyclic UMP transport in via proton symport | 2',3'-Cyclic UMP, extracellular [extracellular space] + H+, extracellular [extracellular space] <-> 2',3'-Cyclic UMP [cytosol] + H+ [cytosol] | several | - | - | -
Uridine 2'-phosphate transport in via proton symport | Uridine 2'-phosphate, extracellular [extracellular space] + H+, extracellular [extracellular space] <-> Uridine 2'-phosphate [cytosol] + H+ [cytosol] | several | - | - | -
Methyl beta-D-galactoside transport in via proton symport | Methyl beta-D-galactoside, extracellular [extracellular space] + H+, extracellular [extracellular space] <-> Methyl beta-D-galactoside [cytosol] + H+ [cytosol] | several | - | - | -
L-Threonine phosphate transport in via proton symport | H+, extracellular [extracellular space] + L-Threonine O-3-phosphate, extracellular [extracellular space] <-> H+ [cytosol] + L-Threonine O-3-phosphate [cytosol] | several | - | - | -
PACALDt2r | H+, extracellular [extracellular space] + Phenylacetaldehyde, extracellular [extracellular space] <-> H+ [cytosol] + Phenylacetaldehyde [cytosol] | several | - | - | -
Carbamoyl phosphate transport in via proton symport | Carbamoyl phosphate, extracellular [extracellular space] + 2 H+, extracellular [extracellular space] <-> Carbamoyl phosphate [cytosol] + 2 H+ [cytosol] | several | - | - | -
T00001 | H+, extracellular [extracellular space] + L-Phenylalanine, extracellular [extracellular space] <-> H+ [cytosol] + L-Phenylalanine [cytosol] | several | - | - | -
Maltotriose transport via ABC system | ATP [cytosol] + H2O [cytosol] + Maltotriose, extracellular [extracellular space] -> ADP [cytosol] + H+ [cytosol] + Maltotriose [cytosol] + Orthophosphate [cytosol] | several | 3.6.3 | - | -
Magnesium and cobalt transport protein CorA;Magnesium transporter(BSU13300);Magnesium and cobalt transport protein corA(BSU24740) | Magnesium, extracellular [extracellular space] -> Magnesium [cytosol] | several | - | mgtE or yqxL or yfjQ | -
Predicted molybdate-responsive regulator YvgK in bacilli;Molybdenum ABC transporter, periplasmic molybdenum-binding protein modA (TC 3.A.1.8.1)(BSU33380);Molybdenum transport system permease protein modB (TC 3.A.1.8.1)(BSU33390) | ATP [cytosol] + H2O [cytosol] + Molybdate, extracellular [extracellular space] -> ADP [cytosol] + H+ [cytosol] + Molybdate [cytosol] + Orthophosphate [cytosol] | several | 3.6.3.29 | yvgK and modA and modB | -
Alkanesulfonates ABC transporter ATP-binding protein;Alkanesulfonates-binding protein(BSU08840);Alkanesulfonates transport system permease protein(BSU08850) | ATP [cytosol] + H2O [cytosol] + MOPS, extracellular [extracellular space] -> ADP [cytosol] + H+ [cytosol] + MOPS [cytosol] + Orthophosphate [cytosol] | several | - | ssuB and ssuA and ssuC | -
Alkanesulfonates ABC transporter ATP-binding protein;Alkanesulfonates-binding protein(BSU08840);Alkanesulfonates transport system permease protein(BSU08850) | ATP [cytosol] + H2O [cytosol] + Methanesulfonic acid, extracellular [extracellular space] -> ADP [cytosol] + H+ [cytosol] + Methanesulfonic acid [cytosol] + Orthophosphate [cytosol] | several | - | ssuB and ssuA and ssuC | -
Diphosphate transport in via ABC system | ATP [cytosol] + H2O [cytosol] + Pyrophosphate, extracellular [extracellular space] -> ADP [cytosol] + H+ [cytosol] + Orthophosphate [cytosol] + Pyrophosphate [cytosol] | several | - | - | -
resistance to puromycin, nerfloxacin, tosufloxacin, but not CCCP | ATP [cytosol] + H2O [cytosol] + Puromycin [cytosol] -> ADP [cytosol] + H+ [cytosol] + Orthophosphate [cytosol] + Puromycin, extracellular [extracellular space] | several | - | mdr | -
Alkanesulfonates ABC transporter ATP-binding protein;Alkanesulfonates-binding protein(BSU08840);Alkanesulfonates transport system permease protein(BSU08850) | ATP [cytosol] + H2O [cytosol] + Sulfoacetate, extracellular [extracellular space] -> ADP [cytosol] + H+ [cytosol] + Orthophosphate [cytosol] + Sulfoacetate [cytosol] | several | - | ssuB and ssuA and ssuC | -
Thioglycolate transport via ABC system | ATP [cytosol] + H2O [cytosol] + Thioglycolate, extracellular [extracellular space] -> ADP [cytosol] + H+ [cytosol] + Orthophosphate [cytosol] + Thioglycolate [cytosol] | several | - | - | -
TMP transport inout via proton symport | H+ [cytosol] + Trimetaphosphate [cytosol] -> H+, extracellular [extracellular space] + Trimetaphosphate, extracellular [extracellular space] | several | - | - | -
Tripolyphosphate transport in via proton symport | H+ [cytosol] + Triphosphate [cytosol] -> H+, extracellular [extracellular space] + Triphosphate, extracellular [extracellular space] | several | - | - | -
Glycine betaine ABC transport system, ATP-binding protein OpuAA (EC 3.6.3.32);Glycine betaine ABC transport system, permease protein OpuAB(BSU02990);Glycine betaine ABC transport system, glycine betaine-binding protein OpuAC(BSU03000) | ATP [cytosol] + gamma-butyrobetaine, extracellular [extracellular space] + H2O [cytosol] -> ADP [cytosol] + gamma-butyrobetaine [cytosol] + H+ [cytosol] + Orthophosphate [cytosol] | several | 3.6.3.32 | opuAA and opuAB and opuAC | -
Glycine betaine ABC transport system, ATP-binding protein OpuAA (EC 3.6.3.32);Glycine betaine ABC transport system, permease protein OpuAB(BSU02990);Glycine betaine ABC transport system, glycine betaine-binding protein OpuAC(BSU03000) | ATP [cytosol] + H2O [cytosol] + Stachydrine, extracellular [extracellular space] -> ADP [cytosol] + H+ [cytosol] + Orthophosphate [cytosol] + Stachydrine [cytosol] | several | 3.6.3.32 | opuAA and opuAB and opuAC | -
Copper-translocating P-type ATPase (EC 3.6.3.4)|Lead, cadmium, zinc and mercury transporting ATPase (EC 3.6.3.3) (EC 3.6.3.5) | ATP [cytosol] + H2O [cytosol] + Lead [cytosol] -> ADP [cytosol] + H+ [cytosol] + Lead, extracellular [extracellular space] + Orthophosphate [cytosol] | several | 3.6.3.4, 3.6.3.3, 3.6.3.5 | cadA or pfeT | -
Magnesium and cobalt transport protein CorA;Magnesium and cobalt transport protein corA(BSU24740) | Cobalt, extracellular [extracellular space] -> Cobalt [cytosol] | several | - | yfjQ or yqxL | -
H2s transport (diffusion) | Hydrogen sulfide, extracellular [extracellular space] <-> Hydrogen sulfide [cytosol] | several | - | - | -
PEAMNt | Phenethylamine, extracellular [extracellular space] <-> Phenethylamine [cytosol] | several | - | - | -
T00245 | (R,R)-Tartaric acid, extracellular [extracellular space] <-> (R,R)-Tartaric acid [cytosol] | several | - | - | -
T00246 | Putrescine, extracellular [extracellular space] <-> Putrescine [cytosol] | several | - | - | -
T00247 | Stachyose, extracellular [extracellular space] <-> Stachyose [cytosol] | several | - | - | -
T00248 | Butanoic acid, extracellular [extracellular space] <-> Butanoic acid [cytosol] | several | - | - | -
T00249 | 2-Deoxy-5-keto-D-gluconic acid, extracellular [extracellular space] <-> 2-Deoxy-5-keto-D-gluconic acid [cytosol] | several | - | - | -
T00250 | meso-2,3-butanediol, extracellular [extracellular space] <-> meso-2,3-butanediol [cytosol] | several | - | - | -
T00251 | Acetoin, extracellular [extracellular space] <-> Acetoin [cytosol] | several | - | - | -
T00252 | (S)-acetoin, extracellular [extracellular space] <-> (S)-acetoin [cytosol] | several | - | - | -
T00253 | D-chiro-Inositol, extracellular [extracellular space] <-> D-chiro-Inositol [cytosol] | several | - | - | -
T00254 | Scyllo-inositol, extracellular [extracellular space] <-> Scyllo-inositol [cytosol] | several | - | - | -
Ribose ABC transport system, ATP-binding protein RbsA (TC 3.A.1.2.1);Unspecified monosaccharide ABC transport system, ATP-binding protein(BSU31550);Multiple sugar ABC transporter, ATP-binding protein(BSU32550);Ribose ABC transport system, high affinity permease RbsD (TC 3.A.1.2.1)(BSU35930);Multiple sugar ABC transporter, substrate-binding protein(BSU30270);Multiple sugar ABC transporter, membrane-spanning permease protein MsmF(BSU30280);Multiple sugar ABC transporter, membrane-spanning permease protein MsmG(BSU30290);Unspecified monosaccharide ABC transport system, substrate-binding component(BSU31540);Unspecified monosaccharide ABC transport system, permease component Ia (FIG025991)|Unspecified monosaccharide ABC transport system, permease component Ib (FIG143636)(BSU31560);Unspecified monosaccharide ABC transport system, permease component 2(BSU31570);Multiple sugar ABC transporter, membrane-spanning permease protein MsmG(BSU32580);Multiple sugar ABC transporter, membrane-spanning permease protein MsmF(BSU32590);Multiple sugar ABC transporter, substrate-binding protein(BSU32600);Ribose ABC transport system, permease protein RbsC (TC 3.A.1.2.1)(BSU35950);Ribose ABC transport system, periplasmic ribose-binding protein RbsB (TC 3.A.1.2.1)(BSU35960) | ATP [cytosol] + H2O [cytosol] + D-Ribose, extracellular [extracellular space] -> ADP [cytosol] + H+ [cytosol] + Orthophosphate [cytosol] + D-Ribose [cytosol] | several | 3.6.3.17 | (rbsD and rbsA and rbsC and rbsB) or (nupN and nupO and nupP and nupQ) or (msmE and msmF and msmG) or (frlP and frlM and frlN and frlO) | -
Ribose ABC transport system, ATP-binding protein RbsA (TC 3.A.1.2.1);Ribose ABC transport system, high affinity permease RbsD (TC 3.A.1.2.1)(BSU35930);Ribose ABC transport system, permease protein RbsC (TC 3.A.1.2.1)(BSU35950);Ribose ABC transport system, periplasmic ribose-binding protein RbsB (TC 3.A.1.2.1)(BSU35960) | ATP [cytosol] + H2O [cytosol] + D-Ribose [cytosol] -> ADP [cytosol] + H+ [cytosol] + Orthophosphate [cytosol] + D-Ribose, extracellular [extracellular space] | several | - | rbsD and rbsA and rbsC and rbsB | -